One subsystem of AGORA2 Streptococcus infantis SK1076, a genome-scale metabolic model of Streptococcus infantis SK1076, version 2.01: 5 reactions and 10 genes.

- Adenylyl-[ThiS protein] + S-sulfanylcysteine-[IscS protein] + Nicotinamide adenine dinucleotide phosphate - reduced <-> AMP + HS-[IscS protein] + Nicotinamide adenine dinucleotide phosphate + Thiocarboxy-[ThiS protein] in the cytosol. tRNA uracil 4-sulfurtransferase, encoded by 1005705.3.432_20.peg.
- ATP + L-cysteine + 1-deoxy-D-xylulose 5-phosphate + L-tyrosine -> 4-Hydroxy-benzyl alcohol + 4-Methyl-5-(2-phosphoethyl)-thiazole + L-alanine + AMP + Carbon dioxide + Water + proton + Diphosphate in the cytosol. thiazole phosphate synthesis, encoded by unknown gene and (WP_006150733.1 or HMPREF9967_RS07875 or WP_006150663.1 or WP_006151186.1) and unknown genes. MetaNetX MNXR69971.
- ATP + Thiamin -> AMP + proton + Thiamine diphosphate in the cytosol. Thiamin Pyrophosphokinase (Ec 2.7.6.2), encoded by HMPREF9967_RS06435. KEGG R00619; MetaNetX MNXR104886.
- Water + Thiamin -> 4-Amino-5-hydroxymethyl-2-methylpyrimidine + 4-Methyl-5-(2-hydroxyethyl)-thiazole + proton in the cytosol. thiaminase (EC 3.5.99.2), encoded by HMPREF9967_RS08290 or WP_006150776.1. MetaNetX MNXR5106.
- ATP + Thiamin monophosphate -> ADP + Thiamine diphosphate in the cytosol. thiamine-phosphate kinase (EC 2.7.4.16), encoded by WP_006150411.1 or HMPREF9967_RS05575.

Subsystem: Thiamine metabolism